Microcystis_aeruginosa_PCC_7941_net_KBase_model (jackmeersman/ComputationalBiologyResearch): Pyrimidine metabolism
Organism: Microcystis aeruginosa PCC 7941
38 reactions and 38 genes.
The model file names no subsystems; reactions are grouped by the subsystem or pathway that their identifiers have in BiGG, VMH, KEGG or MetaCyc, so a group may be only a fragment of its pathway.

- ATP + CMP + H+ <=> ADP + CDP in the cytosol_0. ATP:CMP phosphotransferase (EC 2.7.4.14, 2.7.4.25), encoded by kb|g.26112.CDS.4629.
- CDP + trdrd => H2O + dCDP + trdox in the cytosol_0. 2'-Deoxycytidine diphosphate:oxidized-thioredoxin 2'-oxidoreductase (EC 1.17.4.1), encoded by ((kb|g.26112.CDS.2793)) or ((kb|g.26112.CDS.2122)).
- ATP + dCDP <=> ADP + dCTP in the cytosol_0. ATP dCDP phosphotransferase (EC 2.7.4.6), encoded by kb|g.26112.CDS.3928.
- 2 H2O + dCTP <=> PPi + NH3 + H+ + dUMP in the cytosol_0. dCTP aminohydrolase (dUMP-forming) (EC 3.5.4.30), encoded by kb|g.26112.CDS.542.
- ATP + H+ + dUMP <=> ADP + dUDP in the cytosol_0. ATP dUMP phosphotransferase (EC 2.7.4.4, 2.7.4.9), encoded by ((kb|g.26112.CDS.284)) or ((kb|g.26112.CDS.4899)).
- ATP + dUDP <=> ADP + dUTP in the cytosol_0. ATP dUDP phosphotransferase (EC 2.7.4.6), encoded by kb|g.26112.CDS.3928.
- H2O + dUTP => PPi + 2 H+ + dUMP in the cytosol_0. dUTP nucleotidohydrolase (EC 3.6.1.19, 3.6.1.23), encoded by kb|g.26112.CDS.579.
- H2O + dUMP => Phosphate + Deoxyuridine in the cytosol_0. 2 Deoxyuridine 5 monophosphate phosphohydrolase (EC 3.1.3.5), encoded by ((kb|g.26112.CDS.2281)) or ((kb|g.26112.CDS.3887)).
- 5-10-Methylenetetrahydrofolate + dUMP => dTMP + Dihydrofolate in the cytosol_0. 5,10-Methylenetetrahydrofolate:dUMP C-methyltransferase (EC 2.1.1.45), encoded by kb|g.26112.CDS.1722.
- H2O + dTMP => Phosphate + Thymidine in the cytosol_0. Thymidylate 5'-phosphohydrolase (EC 3.1.3.35, 3.1.3.5), encoded by kb|g.26112.CDS.2281.
- ATP + H+ + dTMP <=> ADP + dTDP in the cytosol_0. ATP:dTMP phosphotransferase (EC 2.7.4.12, 2.7.4.13, 2.7.4.9), encoded by kb|g.26112.CDS.1268 or kb|g.26112.CDS.1085.
- ATP + dTDP <=> ADP + TTP in the cytosol_0. ATP dTDP phosphotransferase (EC 2.7.4.6), encoded by kb|g.26112.CDS.3928.
- ATP + H+ + dCMP <=> ADP + dCDP in the cytosol_0. ATP dCMP phosphotransferase (EC 2.7.4.14, 2.7.4.25), encoded by kb|g.26112.CDS.4629.
- NADPH + H+ + trdox <=> NADP + trdrd in the cytosol_0. NADPH oxidized thioredoxin oxidoreductase (EC 1.6.4.5, 1.8.1.9), encoded by kb|g.26112.CDS.3901.
- UDP + trdrd => H2O + dUDP + trdox in the cytosol_0. 2 Deoxyuridine 5 diphosphate oxidized thioredoxin 2 oxidoreductase (EC 1.17.4.1), encoded by ((kb|g.26112.CDS.2793)) or ((kb|g.26112.CDS.2122)).
- ATP + CDP <=> ADP + CTP in the cytosol_0. ATP CDP phosphotransferase (EC 2.7.4.6), encoded by kb|g.26112.CDS.3928.
- ATP + NH3 + UTP <=> ADP + Phosphate + CTP + 2 H+ in the cytosol_0. UTP:ammonia ligase(ADP-forming) (EC 6.3.4.2), encoded by ((kb|g.26112.CDS.240)) or ((kb|g.26112.CDS.4857)).
- H2O + dCMP => Phosphate + Deoxycytidine in the cytosol_0. 2'-Deoxycytidine 5'-monophosphate phosphohydrolase (EC 3.1.3.-, 3.1.3.5), encoded by kb|g.26112.CDS.2281.
- H2O + H+ + Deoxycytidine => NH3 + Deoxyuridine in the cytosol_0. Deoxycytidine aminohydrolase (EC 3.5.4.14, 3.5.4.5), encoded by ((kb|g.26112.CDS.542)) or ((kb|g.26112.CDS.2302)).
- H2O + H+ + Cytosine => NH3 + Uracil in the cytosol_0. Cytosine aminohydrolase (EC 3.5.4.1), encoded by kb|g.26112.CDS.4744.
- Uracil + ribose-5-phosphate => H2O + Pseudouridine 5'-phosphate in the cytosol_0. uracil hydro lyase adding D ribose 5 phosphatepseudouridine 5 phosphate forming (EC 3.2.-.-, 4.2.1.70), encoded by ((kb|g.26112.CDS.2219) and (kb|g.26112.CDS.1776)) or ((kb|g.26112.CDS.3005 or kb|g.26112.CDS.532) and (kb|g.26112.CDS.1530) and (kb|g.26112.CDS.4671) and (kb|g.26112.CDS.3654)).
- Uracil + PRPP => PPi + H+ + UMP in the cytosol_0. UMP diphosphate phospho alpha D ribosyltransferase (EC 2.4.2.9), encoded by kb|g.26112.CDS.3355.
- H2O + UMP => Phosphate + Uridine in the cytosol_0. Uridine 5'-monophosphate phosphohydrolase (EC 3.1.3.5), encoded by kb|g.26112.CDS.2281.
- Phosphate + Uridine <=> Uracil + Ribose 1-phosphate in the cytosol_0. Uridine phosphate alpha D ribosyltransferase (EC 2.4.2.2, 2.4.2.3), encoded by kb|g.26112.CDS.18.
- ATP + H+ + UMP <=> ADP + UDP in the cytosol_0. ATP UMP phosphotransferase (EC 2.7.4.14, 2.7.4.22, 2.7.4.4), encoded by ((kb|g.26112.CDS.284)) or ((kb|g.26112.CDS.2728)) or ((kb|g.26112.CDS.4899)).
- PRPP + Orotate => PPi + H+ + Orotidylic acid in the cytosol_0. Orotidine 5 phosphate diphosphate phospho alpha D ribosyl transferase (EC 2.4.2.10), encoded by ((kb|g.26112.CDS.1250 or kb|g.26112.CDS.296)) or ((kb|g.26112.CDS.2869)).
- H+ + Orotidylic acid => CO2 + UMP in the cytosol_0. orotidine 5 phosphate carboxy lyase UMP forming (EC 4.1.1.23), encoded by kb|g.26112.CDS.3566 or kb|g.26112.CDS.1250.
- H2O + S-Dihydroorotate <=> H+ + N-Carbamoyl-L-aspartate in the cytosol_0. (S)-Dihydroorotate amidohydrolase (EC 3.5.2.3), encoded by kb|g.26112.CDS.988 or kb|g.26112.CDS.97.
- H2O + CMP => Phosphate + Cytidine in the cytosol_0. Cytidine-5'-monophosphate phosphohydrolase (EC 3.1.3.5, 3.1.3.91), encoded by kb|g.26112.CDS.2281.
- ITP + Cytidine <=> CMP + H+ + IDP in the cytosol_0. ITP:cytidine 5'-phosphotransferase (EC 2.7.1.48), encoded by kb|g.26112.CDS.4629.
- H2O + H+ + Cytidine => NH3 + Uridine in the cytosol_0. Cytidine aminohydrolase (EC 3.5.4.5), encoded by ((kb|g.26112.CDS.542)) or ((kb|g.26112.CDS.2302)).
- H2O + H+ + 5-Methylcytosine => NH3 + Thymine in the cytosol_0. 5-Methylcytosine aminohydrolase (EC 3.5.4.1), encoded by kb|g.26112.CDS.4744.
- H2O + 2 ATP + L-Glutamine + H2CO3 => 2 ADP + Phosphate + L-Glutamate + 2 H+ + Carbamoylphosphate in the cytosol_0. hydrogen carbonate L glutamine amido ligase ADP forming carbamate phosphorylating (EC 6.3.5.5), encoded by (kb|g.26112.CDS.4905) and (kb|g.26112.CDS.1830).
- L-Aspartate + Carbamoylphosphate => Phosphate + H+ + N-Carbamoyl-L-aspartate in the cytosol_0. Carbamoyl-phosphate:L-aspartate carbamoyltransferase (EC 2.1.3.2), encoded by kb|g.26112.CDS.3933.
- H2O + Hydrouracil => H+ + 3-Ureidopropanoate in the cytosol_0. 5,6-Dihydrouracil amidohydrolase (EC 3.5.2.2), encoded by kb|g.26112.CDS.2443.
- H2O + Dihydrothymine => H+ + 3-Ureidoisobutyrate in the cytosol_0. 5,6-Dihydrothymine amidohydrolase (EC 3.5.2.2), encoded by kb|g.26112.CDS.2443.
- ATP + UDP <=> ADP + UTP in the cytosol_0. ATP UDP phosphotransferase (EC 2.7.4.6), encoded by kb|g.26112.CDS.3928.
- H2O + ATP + L-Glutamine + UTP => ADP + Phosphate + L-Glutamate + CTP + 2 H+ in the cytosol_0. UTP L glutamine amido ligase ADP forming (EC 6.3.4.2), encoded by ((kb|g.26112.CDS.240)) or ((kb|g.26112.CDS.4857)).